One subsystem of AGORA2 Streptococcus mutans GS 5, a genome-scale metabolic model of Streptococcus mutans GS 5, version 2.01: 8 reactions and 7 genes.

reaction | equation | compartment | EC | gene rule | PMID
N-acetylglutamate synthase | Acetyl-CoA + L-glutamate → N-acetyl-L-glutamate(2-) + CoA + H+ | cytosol | 2.3.1.1 | 1198676.3.595_19_1.peg or 1198676.3.595_19_1.peg | -
Acetylornithine deacetylase, reversible | N(2)-acetyl-L-ornithine + H2O ⇌ Acetate + Ornithine | cytosol | 3.5.1.14, 3.5.1.16 | 1198676.3.597_8.peg | -
Glycine Amidinotransferase, Cytosolic | L-arginine + Glycine ⇌ guanidinoacetic acid + Ornithine | cytosol | 2.1.4.1 | SMUGS5_RS02230 | -
ornithine carbamoyltransferase | Carbamoyl phosphate + Ornithine ⇌ L-citrulline + H+ + phosphate | cytosol | 2.1.3.3 | 1198676.3.501_21.peg | -
Ornithine Decarboxylase | H+ + Ornithine → CO2 + Putrescine | cytosol | 4.1.1.17 | I6L88_RS01175 or SMUGS5_RS07760 | -
Spermidine Synthase | S-Adenosylmethioninamine + Putrescine → 5-Methylthioadenosine + H+ + Spermidine | cytosol | 2.5.1.16 | - | -
N-acetyl-g-glutamyl-phosphate reductase | 2-acetamido-5-oxopentanoate + NADP+ + phosphate ⇌ N-acetyl-L-gamma-glutamyl phosphate(3-) + H+ + NADPH | cytosol | 1.2.1.38 | 1198676.3.596_5.peg | -
L-Glutamate 5-Semialdehyde Dehydratase (Spontaneous) | L-Glutamate 5-semialdehyde → 1-Pyrroline-5-carboxylate + H2O + H+ | cytosol | - | - | -

Genes: 1198676.3.595_19_1.peg, 1198676.3.597_8.peg, 1198676.3.596_5.peg, SMUGS5_RS02230, 1198676.3.501_21.peg, I6L88_RS01175, SMUGS5_RS07760

Subsystem: Urea cycle